A KEGG organism pathway
Organism: Haloarcula hispanica ATCC 33960 (Prokaryotes > Archaea > Methanobacteriota > Haloarcula) (part 2 of 6)
Projected from a reference pathway through KEGG orthologs, so not all of it need apply to this organism.

Reaction sequence 14
(6) Monoanhydrobacterioruberin <=> Bacterioruberin. Bacterioruberin <=> Monoanhydrobacterioruberin + H2O (R12711, EC 4.2.1.161). Catalysed by bisanhydrobacterioruberin hydratase: HAH_1056.

Reaction sequence 15
(1) UMP <=> UDP. ATP + UMP <=> ADP + UDP (R00158, EC 2.7.4.22). Catalysed by uridylate kinase: pyrH (HAH_0438).
(2) UDP <=> UTP. ATP + UDP <=> ADP + UTP (R00156, EC 2.7.4.6). Catalysed by nucleoside-diphosphate kinase: ndk (HAH_0861).
(3) UTP <=> CTP. ATP + UTP + Ammonia <=> ADP + Orthophosphate + CTP (R00571, EC 6.3.4.2). Catalysed by CTP synthase: pyrG (HAH_0694). Alternatively: ATP + UTP + L-Glutamine + H2O <=> ADP + Orthophosphate + CTP + L-Glutamate (R00573, EC 6.3.4.2). Catalysed by CTP synthase: pyrG.
(4) CTP <=> CDP. ATP + CDP <=> ADP + CTP (R00570, EC 2.7.4.6). Catalysed by nucleoside-diphosphate kinase: ndk.

Reaction sequence 16
(1) L-Glutamate <=> LysW-L-glutamate. L-Glutamate + alpha-Aminoadipate carrier protein LysW + ATP <=> LysW-L-glutamate + ADP + Orthophosphate (R10929, EC 6.3.2.60). Catalysed by glutamate---[amino group carrier protein] ligase: argX (HAH_3083).
(2) LysW-L-glutamate <=> LysW-L-glutamyl 5-phosphate. LysW-L-glutamate + ATP <=> LysW-L-glutamyl 5-phosphate + ADP (R10930, EC 2.7.2.19). Catalysed by [amino group carrier protein]-L-2-aminoadipate/L-glutamate 6-kinase: argB2 (HAH_3081).
(3) LysW-L-glutamyl 5-phosphate <=> LysW-L-glutamate 5-semialdehyde. LysW-L-glutamyl 5-phosphate + NADPH + H+ <=> LysW-L-glutamate 5-semialdehyde + NADP+ + Orthophosphate (R10931, EC 1.2.1.106). Catalysed by [amino group carrier protein]-6-phospho-L-2-aminoadipate/5-phospho-L-glutamate reductase: argC (HAH_3082).
(4) LysW-L-glutamate 5-semialdehyde <=> LysW-L-ornithine. LysW-L-glutamate 5-semialdehyde + L-Glutamate <=> LysW-L-ornithine + 2-Oxoglutarate (R10932, EC 2.6.1.-). Catalysed by [amino-group carrier protein]-gamma-(L-lysyl/L-ornithyl)-L-glutamate aminotransferase: argD (HAH_3080).
(5) LysW-L-ornithine <=> L-Ornithine. LysW-L-ornithine + H2O <=> L-Ornithine + alpha-Aminoadipate carrier protein LysW (R10933, EC 3.5.1.132). Catalysed by [amino group carrier protein]-lysine/ornithine hydrolase: argE1 (HAH_3079).

Reaction sequence 17 (genes listed for only part of it)
(1) D-Galactonate <=> 2-Dehydro-3-deoxy-D-galactonate. D-Galactonate <=> 2-Dehydro-3-deoxy-D-galactonate + H2O (R03033, EC 4.2.1.140, 4.2.1.6). Catalysed by galactonate dehydratase: HAH_0324, HAH_4334, HAH_5139; gluconate/galactonate dehydratase: HAH_1276.
(2) 2-Dehydro-3-deoxy-D-galactonate <=> 2-Dehydro-3-deoxy-6-phospho-D-galactonate. Reaction R03387. No gene is listed for this step.
(3) 2-Dehydro-3-deoxy-6-phospho-D-galactonate <=> D-Glyceraldehyde 3-phosphate. 2-Dehydro-3-deoxy-6-phospho-D-galactonate <=> Pyruvate + D-Glyceraldehyde 3-phosphate (R01064, EC 4.1.2.55). Catalysed by 2-dehydro-3-deoxy-phosphogluconate/2-dehydro-3-deoxy-6-phosphogalactonate aldolase: kdgA.
(4) D-Glyceraldehyde 3-phosphate <=> 3-Phospho-D-glyceroyl phosphate. Reaction R01061 (gapA2, gapA1), as in step 2 of reaction sequence 7. Alternatively: Reaction R01063 (gapA1), as in step 2 of reaction sequence 7.
(5) 3-Phospho-D-glyceroyl phosphate <=> 3-Phospho-D-glycerate. Reaction R01512 (pgk), as in step 3 of reaction sequence 7.

Reaction sequence 18
(1) GTP <=> (8S)-3',8-Cyclo-7,8-dihydroguanosine 5'-triphosphate. GTP + S-Adenosyl-L-methionine + Reduced acceptor <=> (8S)-3',8-Cyclo-7,8-dihydroguanosine 5'-triphosphate + 5'-Deoxyadenosine + L-Methionine + Acceptor (R09394, EC 4.1.99.22). Catalysed by GTP 3',8-cyclase: moaA (HAH_1904).
(2) (8S)-3',8-Cyclo-7,8-dihydroguanosine 5'-triphosphate <=> Precursor Z. (8S)-3',8-Cyclo-7,8-dihydroguanosine 5'-triphosphate + H2O <=> Precursor Z + Diphosphate (R11372, EC 4.6.1.17). Catalysed by cyclic pyranopterin monophosphate synthase: moaC (HAH_1788).
(3) Precursor Z <=> Molybdopterin. Precursor Z + 2 Thiocarboxy-[sulfur-carrier protein] <=> Molybdopterin + 2 Sulfur-carrier protein (R09395, EC 2.8.1.12). Catalysed by molybdopterin synthase catalytic subunit: moaE (HAH_1787).
(4) Molybdopterin <=> Adenylated molybdopterin. ATP + Molybdopterin <=> Diphosphate + Adenylated molybdopterin (R09726, EC 2.7.7.75). Catalysed by molybdopterin adenylyltransferase: moaB1 (HAH_0701), moaB2 (HAH_1789).
(5) Adenylated molybdopterin <=> Molybdoenzyme molybdenum cofactor. Adenylated molybdopterin + Molybdate <=> Molybdoenzyme molybdenum cofactor + AMP + H2O (R09735, EC 2.10.1.1). Catalysed by molybdopterin molybdotransferase: moeA1 (HAH_1890), moeA2 (HAH_1891).

Reaction sequence 19 (genes listed for only part of it)
(1) Glycine + NAD+ <=> ADP-5-ethyl-4-methylthiazole-2-carboxylate. NAD+ + Glycine + Hydrogen sulfide <=> Nicotinamide + ADP-5-ethyl-4-methylthiazole-2-carboxylate + 3 H2O (R12026, EC 2.4.2.59). Catalysed by sulfide-dependent adenosine diphosphate thiazole synthase: thi1 (HAH_2313).
(2) ADP-5-ethyl-4-methylthiazole-2-carboxylate <=> 2-(2-Carboxy-4-methylthiazol-5-yl)ethyl phosphate. Reaction R10711. No gene is listed for this step.
(3) New starting compound: Aminoimidazole ribotide <=> 4-Amino-2-methyl-5-(phosphooxymethyl)pyrimidine. Aminoimidazole ribotide + S-Adenosyl-L-methionine <=> 4-Amino-2-methyl-5-(phosphooxymethyl)pyrimidine + 5'-Deoxyadenosine + L-Methionine + Formate + CO (R03472, EC 4.1.99.17). Catalysed by phosphomethylpyrimidine synthase: thiC (HAH_1784).
(4) 4-Amino-2-methyl-5-(phosphooxymethyl)pyrimidine <=> 4-Amino-5-hydroxymethyl-2-methylpyrimidine diphosphate. ATP + 4-Amino-2-methyl-5-(phosphooxymethyl)pyrimidine <=> ADP + 4-Amino-5-hydroxymethyl-2-methylpyrimidine diphosphate (R04509, EC 2.7.4.7). Catalysed by hydroxymethylpyrimidine kinase / phosphomethylpyrimidine kinase / thiamine-phosphate diphosphorylase: thiD (HAH_2882).
(5) 4-Amino-5-hydroxymethyl-2-methylpyrimidine diphosphate + 2-(2-Carboxy-4-methylthiazol-5-yl)ethyl phosphate <=> Thiamin monophosphate. 4-Amino-5-hydroxymethyl-2-methylpyrimidine diphosphate + 2-(2-Carboxy-4-methylthiazol-5-yl)ethyl phosphate <=> Thiamin monophosphate + Diphosphate + CO2 (R10712, EC 2.5.1.3). Catalysed by thiamine-phosphate pyrophosphorylase: thiE (HAH_2625); hydroxymethylpyrimidine kinase / phosphomethylpyrimidine kinase / thiamine-phosphate diphosphorylase: thiD.
(6) Thiamin monophosphate <=> Thiamin diphosphate. ATP + Thiamin monophosphate <=> ADP + Thiamin diphosphate (R00617, EC 2.7.4.16). Catalysed by thiamine-monophosphate kinase: thiL (HAH_0441).

Reaction sequence 20
(1) IMP <=> N6-(1,2-Dicarboxyethyl)-AMP. GTP + IMP + L-Aspartate <=> GDP + Orthophosphate + N6-(1,2-Dicarboxyethyl)-AMP (R01135, EC 6.3.4.4). Catalysed by adenylosuccinate synthase: purA (HAH_1874).
(2) N6-(1,2-Dicarboxyethyl)-AMP <=> AMP. N6-(1,2-Dicarboxyethyl)-AMP <=> Fumarate + AMP (R01083, EC 4.3.2.2). Catalysed by adenylosuccinate lyase: purB.
(3) AMP <=> ADP. ATP + AMP <=> 2 ADP (R00127, EC 2.7.4.3). Catalysed by adenylate kinase: adk2 (HAH_0586); adenylate kinase: HAH_1111.
(4) ADP <=> ATP. ATP + NDP <=> ADP + Nucleoside triphosphate (R00331, EC 2.7.4.6). Catalysed by nucleoside-diphosphate kinase: ndk.

Reaction sequence 21
(1) Tetrahydrofolate <=> 5,10-Methylenetetrahydrofolate. 5,10-Methylenetetrahydrofolate + Glycine + H2O <=> Tetrahydrofolate + L-Serine (R00945, EC 2.1.2.1). Catalysed by glycine hydroxymethyltransferase: glyA (HAH_1625).
(2) 5,10-Methylenetetrahydrofolate <=> 5,10-Methenyltetrahydrofolate. 5,10-Methylenetetrahydrofolate + NADP+ <=> 5,10-Methenyltetrahydrofolate + NADPH (R01220, EC 1.5.1.5). Catalysed by methylenetetrahydrofolate dehydrogenase (NADP+) / methenyltetrahydrofolate cyclohydrolase: folD1 (HAH_1623), folD2 (HAH_5225).
(3) 5,10-Methenyltetrahydrofolate <=> 10-Formyltetrahydrofolate. 5,10-Methenyltetrahydrofolate + H2O <=> 10-Formyltetrahydrofolate + H+ (R01655, EC 3.5.4.9). Catalysed by methylenetetrahydrofolate dehydrogenase (NADP+) / methenyltetrahydrofolate cyclohydrolase: folD1, folD2.
(4) 10-Formyltetrahydrofolate <=> Tetrahydrofolate. Tetrahydrofolate + Formate + ATP <=> ADP + Orthophosphate + 10-Formyltetrahydrofolate (R00943, EC 6.3.4.3). Catalysed by formate--tetrahydrofolate ligase: fhs (HAH_5187).

Reaction sequence 22 (genes listed for only part of it)
(1) L-Histidine <=> Urocanate. L-Histidine <=> Urocanate + Ammonia (R01168, EC 4.3.1.3). Catalysed by histidine ammonia-lyase: hutH (HAH_2319).
(2) Urocanate <=> 4-Imidazolone-5-propanoate. 4-Imidazolone-5-propanoate <=> Urocanate + H2O (R02914, EC 4.2.1.49). Catalysed by urocanate hydratase: hutU (HAH_2316).
(3) 4-Imidazolone-5-propanoate <=> N-Formimino-L-glutamate. 4-Imidazolone-5-propanoate + H2O <=> N-Formimino-L-glutamate (R02288, EC 3.5.2.7). Catalysed by imidazolonepropionase: hutI (HAH_2318).
(4) N-Formimino-L-glutamate <=> N-Formyl-L-glutamate. Reaction R02286. No gene is listed for this step.
(5) N-Formyl-L-glutamate <=> L-Glutamate. Reaction R00525. No gene is listed for this step.
Alternative to steps 4-5: N-Formimino-L-glutamate <=> L-Glutamate. N-Formimino-L-glutamate + H2O <=> L-Glutamate + Formamide (R02285, EC 3.5.3.8). Catalysed by formiminoglutamase: hutG (HAH_2317).

Reaction sequence 23
(1) Pyruvate <=> (R)-2-Methylmalate. Acetyl-CoA + Pyruvate + H2O <=> (R)-2-Methylmalate + CoA (R07399, EC 2.3.3.21). Catalysed by (R)-citramalate synthase: leuA2 (HAH_2225).
(2) (R)-2-Methylmalate <=> 2-Methylmaleate. (R)-2-Methylmalate <=> 2-Methylmaleate + H2O (R03896, EC 4.2.1.35). Catalysed by 3-isopropylmalate/(R)-2-methylmalate dehydratase large subunit: leuC (HAH_1072); 3-isopropylmalate/(R)-2-methylmalate dehydratase small subunit: leuD (HAH_1073).
(3) 2-Methylmaleate <=> D-erythro-3-Methylmalate. 2-Methylmaleate + H2O <=> D-erythro-3-Methylmalate (R03898, EC 4.2.1.35). Catalysed by 3-isopropylmalate/(R)-2-methylmalate dehydratase large subunit: leuC; 3-isopropylmalate/(R)-2-methylmalate dehydratase small subunit: leuD.
(4) D-erythro-3-Methylmalate <=> 2-Oxobutanoate. 2-Oxobutanoate + CO2 + NADH + H+ <=> D-erythro-3-Methylmalate + NAD+ (R00994, EC 1.1.1.85). Catalysed by 3-isopropylmalate dehydrogenase: leuB (HAH_1075).

Reaction sequence 24
(1) Glycine + Lipoylprotein <=> [Protein]-S8-aminomethyldihydrolipoyllysine + CO2 (R03425, EC 1.4.4.2). Catalysed by glycine cleavage system P protein (glycine dehydrogenase) subunit 1: gcvPA (HAH_2070); glycine cleavage system P protein (glycine dehydrogenase) subunit 2: gcvPB (HAH_2069).
(2) [Protein]-S8-aminomethyldihydrolipoyllysine + Tetrahydrofolate <=> Dihydrolipoylprotein + 5,10-Methylenetetrahydrofolate + Ammonia (R04125, EC 2.1.2.10). Catalysed by glycine cleavage system T protein (aminomethyltransferase): gcvT1 (HAH_2072), gcvT2 (HAH_2979).
(3) Dihydrolipoylprotein <=> Lipoylprotein. Dihydrolipoylprotein + NAD+ <=> Lipoylprotein + NADH + H+ (R03815, EC 1.8.1.4). Catalysed by dihydrolipoyl dehydrogenase: pdhD1, pdhD3.
(4) From the substrate of step 2: Glycine + Tetrahydrofolate <=> Ammonia + 5,10-Methylenetetrahydrofolate. Glycine + Tetrahydrofolate + NAD+ <=> 5,10-Methylenetetrahydrofolate + Ammonia + CO2 + NADH + H+ (R01221, EC 1.4.1.27). Catalysed by glycine cleavage system P protein (glycine dehydrogenase) subunit 1: gcvPA; glycine cleavage system P protein (glycine dehydrogenase) subunit 2: gcvPB; dihydrolipoyl dehydrogenase: pdhD1, pdhD3; glycine cleavage system T protein (aminomethyltransferase): gcvT1, gcvT2; glycine cleavage system H protein: gcvH (HAH_2071).

Reaction sequence 25
(1) 3-Methyl-2-oxobutanoic acid + Acetyl-CoA <=> alpha-Isopropylmalate. alpha-Isopropylmalate + CoA <=> Acetyl-CoA + 3-Methyl-2-oxobutanoic acid + H2O (R01213, EC 2.3.3.13). Catalysed by 2-isopropylmalate synthase: leuA1 (HAH_1067).
(2) alpha-Isopropylmalate => (2R,3S)-3-Isopropylmalate. alpha-Isopropylmalate <=> 2-Isopropylmaleate + H2O (R03968, EC 4.2.1.33). Catalysed by 3-isopropylmalate/(R)-2-methylmalate dehydratase large subunit: leuC; 3-isopropylmalate/(R)-2-methylmalate dehydratase small subunit: leuD. Then: (2R,3S)-3-Isopropylmalate <=> 2-Isopropylmaleate + H2O (R04001, EC 4.2.1.33). Catalysed by 3-isopropylmalate/(R)-2-methylmalate dehydratase large subunit: leuC; 3-isopropylmalate/(R)-2-methylmalate dehydratase small subunit: leuD.
(3) (2R,3S)-3-Isopropylmalate <=> 4-Methyl-2-oxopentanoate. (2R,3S)-3-Isopropylmalate + NAD+ <=> (2S)-2-Isopropyl-3-oxosuccinate + NADH + H+ (R04426, EC 1.1.1.85). Catalysed by 3-isopropylmalate dehydrogenase: leuB. Then: 4-Methyl-2-oxopentanoate + CO2 <=> (2S)-2-Isopropyl-3-oxosuccinate (R01652). Non-enzymatic.

Reaction sequence 26
(1) Siroheme <=> 12,18-Didecarboxysiroheme. Siroheme <=> 12,18-Didecarboxysiroheme + 2 CO2 (R12000, EC 4.1.1.111). Catalysed by siroheme decarboxylase: nirH1 (HAH_0544), nirH3 (HAH_2245).
(2) 12,18-Didecarboxysiroheme <=> Fe-coproporphyrin III (R12001). Catalysed by Fe-coproporphyrin III synthase: nirH2 (HAH_1951).
(3) Fe-coproporphyrin III <=> Heme. Fe-coproporphyrin III + 2 S-Adenosyl-L-methionine <=> Heme + 2 CO2 + 2 5'-Deoxyadenosine + 2 L-Methionine (R12002, EC 1.3.98.6). Catalysed by AdoMet-dependent heme synthase: pqqE (HAH_0709). Alternatively: Fe-coproporphyrin III + 2 Hydrogen peroxide <=> Heme + 2 CO2 + 4 H2O (R11522, EC 1.3.98.5). Catalysed by hydrogen peroxide-dependent heme synthase: HAH_0351.

Reaction sequence 27
(1) D-Fructose 6-phosphate <=> D-Glucosamine 6-phosphate. L-Glutamine + D-Fructose 6-phosphate <=> L-Glutamate + D-Glucosamine 6-phosphate (R00768, EC 2.6.1.16). Catalysed by glutamine---fructose-6-phosphate transaminase (isomerizing): glmS1 (HAH_0486), glmS2 (HAH_4335).
(2) D-Glucosamine 6-phosphate <=> alpha-D-Glucosamine 1-phosphate. alpha-D-Glucosamine 1-phosphate <=> D-Glucosamine 6-phosphate (R02060, EC 5.4.2.10). Catalysed by phosphoglucosamine mutase: manB4 (HAH_2998).
(3) alpha-D-Glucosamine 1-phosphate <=> N-Acetyl-alpha-D-glucosamine 1-phosphate. Acetyl-CoA + alpha-D-Glucosamine 1-phosphate <=> CoA + N-Acetyl-alpha-D-glucosamine 1-phosphate (R05332, EC 2.3.1.157). Catalysed by UDP-N-acetylglucosamine diphosphorylase / glucose-1-phosphate thymidylyltransferase / UDP-N-acetylgalactosamine diphosphorylase / glucosamine-1-phosphate N-acetyltransferase / galactosamine-1-phosphate N-acetyltransferase: rffH2 (HAH_1684).
(4) N-Acetyl-alpha-D-glucosamine 1-phosphate <=> UDP-N-acetyl-alpha-D-glucosamine. UTP + N-Acetyl-alpha-D-glucosamine 1-phosphate <=> Diphosphate + UDP-N-acetyl-alpha-D-glucosamine (R00416, EC 2.7.7.23). Catalysed by UDP-N-acetylglucosamine diphosphorylase / glucose-1-phosphate thymidylyltransferase / UDP-N-acetylgalactosamine diphosphorylase / glucosamine-1-phosphate N-acetyltransferase / galactosamine-1-phosphate N-acetyltransferase: rffH2.

Reaction sequence 28
(1) Dimethylallyl diphosphate + Isopentenyl diphosphate <=> Geranyl diphosphate. Dimethylallyl diphosphate + Isopentenyl diphosphate <=> Diphosphate + Geranyl diphosphate (R01658, EC 2.5.1.1). Catalysed by geranylgeranyl diphosphate synthase, type I: fps (HAH_0412), idsA (HAH_0838).
(2) Geranyl diphosphate + Isopentenyl diphosphate <=> trans,trans-Farnesyl diphosphate. Geranyl diphosphate + Isopentenyl diphosphate <=> Diphosphate + trans,trans-Farnesyl diphosphate (R02003, EC 2.5.1.10). Catalysed by geranylgeranyl diphosphate synthase, type I: fps, idsA.
(3) trans,trans-Farnesyl diphosphate + Isopentenyl diphosphate <=> Geranylgeranyl diphosphate. trans,trans-Farnesyl diphosphate + Isopentenyl diphosphate <=> Diphosphate + Geranylgeranyl diphosphate (R02061, EC 2.5.1.29). Catalysed by geranylgeranyl diphosphate synthase, type I: fps, idsA.

Reaction sequence 29
(1) Propanoyl-CoA <=> (S)-Methylmalonyl-CoA. ATP + Propanoyl-CoA + HCO3- <=> ADP + Orthophosphate + (S)-Methylmalonyl-CoA (R01859, EC 6.4.1.3). Catalysed by acetyl-CoA/propionyl-CoA/long-chain acyl-CoA carboxylase, biotin carboxylase, biotin carboxyl carrier protein: accC2 (HAH_0766), accC1 (HAH_4373); acetyl-CoA/propionyl-CoA carboxylase carboxyl transferase subunit: accB (HAH_0768), accA (HAH_1538); acetyl-CoA/propionyl-CoA carboxylase, PccX subunit: HAH_0767, HAH_1537.
(2) (S)-Methylmalonyl-CoA <=> (R)-Methylmalonyl-CoA. (R)-Methylmalonyl-CoA <=> (S)-Methylmalonyl-CoA (R02765, EC 5.1.99.1). Catalysed by methylmalonyl-CoA/ethylmalonyl-CoA epimerase: gloA1 (HAH_1293), HAH_4349.
(3) (R)-Methylmalonyl-CoA <=> Succinyl-CoA (R00833, EC 5.4.99.2). Catalysed by methylmalonyl-CoA mutase, N-terminal domain: mcmA1 (HAH_1294), mcmA3 (HAH_1866); methylmalonyl-CoA mutase, C-terminal domain: mcmA2 (HAH_1566).

Reaction sequence 30
(1) Pyruvate + Thiamin diphosphate => 2-(alpha-Hydroxyethyl)thiamine diphosphate. Pyruvate + Thiamin diphosphate <=> 2-(alpha-Hydroxyethyl)thiamine diphosphate + CO2 (R00014, EC 1.2.4.1, 2.2.1.6). Catalysed by pyruvate dehydrogenase E1 component subunit alpha: pdhA1 (HAH_0217), pdhA2 (HAH_0900), pdhA3 (HAH_4315); pyruvate dehydrogenase E1 component subunit beta: pdhB1 (HAH_0216), pdhB2 (HAH_4314); acetolactate synthase I/II/III large subunit: ilvB1, ilvB2, ilvB3; acetolactate synthase I/III small subunit: ilvN.
(2) 2-(alpha-Hydroxyethyl)thiamine diphosphate + Enzyme N6-(lipoyl)lysine <=> [Dihydrolipoyllysine-residue acetyltransferase] S-acetyldihydrolipoyllysine + Thiamin diphosphate (R03270, EC 1.2.4.1). Catalysed by pyruvate dehydrogenase E1 component subunit alpha: pdhA1, pdhA2, pdhA3; pyruvate dehydrogenase E1 component subunit beta: pdhB1, pdhB2.
(3) [Dihydrolipoyllysine-residue acetyltransferase] S-acetyldihydrolipoyllysine => Acetyl-CoA + Enzyme N6-(dihydrolipoyl)lysine. Acetyl-CoA + Enzyme N6-(dihydrolipoyl)lysine <=> CoA + [Dihydrolipoyllysine-residue acetyltransferase] S-acetyldihydrolipoyllysine (R02569, EC 2.3.1.12). Catalysed by pyruvate dehydrogenase E2 component (dihydrolipoyllysine-residue acetyltransferase): pdhC1 (HAH_0215), pdhC2 (HAH_4313).
Alternative to steps 1-3: Pyruvate <=> Acetyl-CoA. Pyruvate + CoA + NAD+ <=> Acetyl-CoA + CO2 + NADH + H+ (R00209, EC 1.2.1.104). Catalysed by pyruvate dehydrogenase E1 component subunit alpha: pdhA1, pdhA2, pdhA3; pyruvate dehydrogenase E1 component subunit beta: pdhB1, pdhB2; dihydrolipoyl dehydrogenase: pdhD1, pdhD3; pyruvate dehydrogenase E2 component (dihydrolipoyllysine-residue acetyltransferase): pdhC1, pdhC2. Alternatively: 2 Reduced ferredoxin + Acetyl-CoA + CO2 + 2 H+ <=> 2 Oxidized ferredoxin + Pyruvate + CoA (R01196, EC 1.2.7.1, 1.2.7.11). Catalysed by pyruvate ferredoxin oxidoreductase alpha subunit: korA (HAH_1861); pyruvate ferredoxin oxidoreductase beta subunit: korB (HAH_1862); 2-oxoglutarate/2-oxoacid ferredoxin oxidoreductase subunit alpha: porA; 2-oxoglutarate/2-oxoacid ferredoxin oxidoreductase subunit beta: porB.
(4) Enzyme N6-(dihydrolipoyl)lysine <=> Enzyme N6-(lipoyl)lysine. Reaction R07618 (pdhD1, pdhD3), as in step 6 of reaction sequence 2.

Reaction sequence 31
(1) Carbamoyl phosphate + L-Ornithine <=> L-Citrulline. Carbamoyl phosphate + L-Ornithine <=> Orthophosphate + L-Citrulline (R01398, EC 2.1.3.3). Catalysed by ornithine carbamoyltransferase: argF (HAH_3078).
(2) L-Citrulline + L-Aspartate <=> N-(L-Arginino)succinate. ATP + L-Citrulline + L-Aspartate <=> AMP + Diphosphate + N-(L-Arginino)succinate (R01954, EC 6.3.4.5). Catalysed by argininosuccinate synthase: argG (HAH_3086).
(3) N-(L-Arginino)succinate <=> L-Arginine + Fumarate. N-(L-Arginino)succinate <=> Fumarate + L-Arginine (R01086, EC 4.3.2.1). Catalysed by argininosuccinate lyase: argH (HAH_3085).

Reaction sequence 32
(1) L-Serine <=> O-Acetyl-L-serine. L-Serine + Acetyl-CoA <=> O-Acetyl-L-serine + CoA (R00586, EC 2.3.1.30). Catalysed by serine O-acetyltransferase: cysE2 (HAH_1693), cysE1 (HAH_5223).
(2) O-Acetyl-L-serine + Hydrogen sulfide <=> L-Cysteine. O-Acetyl-L-serine + Hydrogen sulfide <=> L-Cysteine + Acetate (R00897, EC 2.5.1.47). Catalysed by cysteine synthase: cysK1 (HAH_0887), cysK2 (HAH_1830).

Reaction sequence 33
(1) Nitrate <=> Nitrite. Nitrite + Acceptor + H2O <=> Nitrate + Reduced acceptor (R00798, EC 1.7.99.-). Catalysed by nitrate reductase / nitrite oxidoreductase, alpha subunit: narG (HAH_1798), HAH_4416; nitrate reductase / nitrite oxidoreductase, beta subunit: narH (HAH_1799), HAH_4415; assimilatory nitrate reductase catalytic subunit: narB (HAH_3045).
(2) Nitrite <=> Ammonia. Ammonia + 2 H2O + 6 Oxidized ferredoxin <=> Nitrite + 6 Reduced ferredoxin + 6 H+ (R00790, EC 1.7.7.1). Catalysed by ferredoxin-nitrite reductase: nirA1 (HAH_0254), nirA2 (HAH_3043).

Reaction sequence 34
(1) UDP-N-acetyl-alpha-D-glucosamine <=> UDP-N-acetyl-D-mannosamine (R00420, EC 5.1.3.14). Catalysed by UDP-N-acetylglucosamine 2-epimerase (non-hydrolysing): wecB (HAH_5168).
(2) UDP-N-acetyl-D-mannosamine <=> UDP-N-acetyl-D-mannosaminouronate. UDP-N-acetyl-D-mannosamine + 2 NAD+ + H2O <=> UDP-N-acetyl-D-mannosaminouronate + 2 NADH + 2 H+ (R03317, EC 1.1.1.336). Catalysed by UDP-N-acetyl-D-mannosaminuronic acid dehydrogenase: HAH_0357, ugd2 (HAH_5156).

Reaction sequence 35 (genes listed for only part of it)
(1) Palmitoyl-CoA <=> trans-Hexadec-2-enoyl-CoA. Palmitoyl-CoA + FAD <=> trans-Hexadec-2-enoyl-CoA + FADH2 (R01279, EC 1.3.8.7). Catalysed by acyl-CoA dehydrogenase: acdI (HAH_2488), acdH (HAH_4374).
(2) trans-Hexadec-2-enoyl-CoA <=> (S)-3-Hydroxyhexadecanoyl-CoA. Reaction R04738. No gene is listed for this step.
(3) (S)-3-Hydroxyhexadecanoyl-CoA <=> 3-Oxopalmitoyl-CoA. Reaction R04737. No gene is listed for this step.
(4) 3-Oxopalmitoyl-CoA <=> Tetradecanoyl-CoA + Acetyl-CoA. Tetradecanoyl-CoA + Acetyl-CoA <=> CoA + 3-Oxopalmitoyl-CoA (R03991, EC 2.3.1.16). Catalysed by acetyl-CoA acyltransferase: paaJ, aca1.
(5) Tetradecanoyl-CoA <=> trans-Tetradec-2-enoyl-CoA. Tetradecanoyl-CoA + FAD <=> trans-Tetradec-2-enoyl-CoA + FADH2 (R03990, EC 1.3.8.7). Catalysed by acyl-CoA dehydrogenase: acdI, acdH.
(6) trans-Tetradec-2-enoyl-CoA <=> (S)-3-Hydroxytetradecanoyl-CoA. Reaction R04740. No gene is listed for this step.
(7) (S)-3-Hydroxytetradecanoyl-CoA <=> 3-Oxotetradecanoyl-CoA. Reaction R04739. No gene is listed for this step.
(8) 3-Oxotetradecanoyl-CoA <=> Lauroyl-CoA + Acetyl-CoA. Lauroyl-CoA + Acetyl-CoA <=> CoA + 3-Oxotetradecanoyl-CoA (R03858, EC 2.3.1.16). Catalysed by acetyl-CoA acyltransferase: paaJ, aca1.
(9) Lauroyl-CoA <=> 2-trans-Dodecenoyl-CoA. Lauroyl-CoA + FAD <=> 2-trans-Dodecenoyl-CoA + FADH2 (R03857, EC 1.3.8.7). Catalysed by acyl-CoA dehydrogenase: acdI, acdH.
(10) 2-trans-Dodecenoyl-CoA <=> (S)-3-Hydroxydodecanoyl-CoA. Reaction R04170. No gene is listed for this step.
(11) (S)-3-Hydroxydodecanoyl-CoA <=> 3-Oxododecanoyl-CoA. Reaction R04741. No gene is listed for this step.
(12) 3-Oxododecanoyl-CoA <=> Decanoyl-CoA + Acetyl-CoA. Decanoyl-CoA + Acetyl-CoA <=> CoA + 3-Oxododecanoyl-CoA (R04742, EC 2.3.1.16). Catalysed by acetyl-CoA acyltransferase: paaJ, aca1.
(13) Decanoyl-CoA <=> trans-Dec-2-enoyl-CoA. Decanoyl-CoA + FAD <=> trans-Dec-2-enoyl-CoA + FADH2 (R04754, EC 1.3.8.7). Catalysed by acyl-CoA dehydrogenase: acdI, acdH.
(14) trans-Dec-2-enoyl-CoA <=> (S)-Hydroxydecanoyl-CoA. Reaction R04744. No gene is listed for this step.
(15) (S)-Hydroxydecanoyl-CoA <=> 3-Oxodecanoyl-CoA. Reaction R04743. No gene is listed for this step.
(16) 3-Oxodecanoyl-CoA <=> Octanoyl-CoA + Acetyl-CoA. Octanoyl-CoA + Acetyl-CoA <=> CoA + 3-Oxodecanoyl-CoA (R03778, EC 2.3.1.16). Catalysed by acetyl-CoA acyltransferase: paaJ, aca1.
(17) Octanoyl-CoA <=> trans-Oct-2-enoyl-CoA. Octanoyl-CoA + FAD <=> trans-Oct-2-enoyl-CoA + FADH2 (R03777, EC 1.3.8.7). Catalysed by acyl-CoA dehydrogenase: acdI, acdH.
(18) trans-Oct-2-enoyl-CoA <=> (S)-3-Hydroxyoctanoyl-CoA. Reaction R04746. No gene is listed for this step.
(19) (S)-3-Hydroxyoctanoyl-CoA <=> 3-Oxooctanoyl-CoA. Reaction R04745. No gene is listed for this step.
(20) 3-Oxooctanoyl-CoA <=> Hexanoyl-CoA + Acetyl-CoA. Hexanoyl-CoA + Acetyl-CoA <=> CoA + 3-Oxooctanoyl-CoA (R04747, EC 2.3.1.16). Catalysed by acetyl-CoA acyltransferase: paaJ, aca1.
(21) Hexanoyl-CoA <=> trans-Hex-2-enoyl-CoA. Hexanoyl-CoA + FAD <=> trans-Hex-2-enoyl-CoA + FADH2 (R04751, EC 1.3.8.7). Catalysed by acyl-CoA dehydrogenase: acdI, acdH.
(22) trans-Hex-2-enoyl-CoA <=> (S)-Hydroxyhexanoyl-CoA. Reaction R04749. No gene is listed for this step.
(23) (S)-Hydroxyhexanoyl-CoA <=> 3-Oxohexanoyl-CoA. Reaction R04748. No gene is listed for this step.
(24) 3-Oxohexanoyl-CoA <=> Butanoyl-CoA + Acetyl-CoA. Acetyl-CoA + Butanoyl-CoA <=> CoA + 3-Oxohexanoyl-CoA (R01177, EC 2.3.1.16, 2.3.1.9). Catalysed by acetyl-CoA C-acetyltransferase: yqeF, acaB3, acaB4, acaB2, acaB1; acetyl-CoA acyltransferase: paaJ, aca1.
(25) Butanoyl-CoA <=> Crotonoyl-CoA. Butanoyl-CoA + FAD <=> FADH2 + Crotonoyl-CoA (R01175, EC 1.3.8.7). Catalysed by acyl-CoA dehydrogenase: acdI, acdH.
(26) Crotonoyl-CoA <=> (S)-3-Hydroxybutanoyl-CoA. (S)-3-Hydroxybutanoyl-CoA <=> Crotonoyl-CoA + H2O (R03026, EC 4.2.1.150, 4.2.1.17). Catalysed by short-chain-enoyl-CoA hydratase: ech4 (HAH_4352); enoyl-CoA hydratase / 3-hydroxyacyl-CoA dehydrogenase: fadB (HAH_1688), hbd2 (HAH_2487).
(27) (S)-3-Hydroxybutanoyl-CoA <=> Acetoacetyl-CoA. (S)-3-Hydroxybutanoyl-CoA + NAD+ <=> Acetoacetyl-CoA + NADH + H+ (R01975, EC 1.1.1.35). Catalysed by enoyl-CoA hydratase / 3-hydroxyacyl-CoA dehydrogenase: fadB, hbd2.
(28) Acetoacetyl-CoA <=> Acetyl-CoA. Reaction R00238 (yqeF, acaB3, acaB4, acaB2, acaB1, paaJ, aca1), as in step 1 of reaction sequence 8.

Reaction sequence 36 (genes listed for only part of it)
(1) Acetyl-CoA <=> Pyruvate. Reaction R01196 (korA, korB, porA, porB), as in the alternative to steps 1-3 of reaction sequence 30.
(2) Pyruvate <=> Phosphoenolpyruvate. ATP + Pyruvate + H2O <=> AMP + Phosphoenolpyruvate + Orthophosphate (R00199, EC 2.7.9.2). Catalysed by pyruvate, water dikinase: ppsA (HAH_2323).
(3) Phosphoenolpyruvate <=> Oxaloacetate. Orthophosphate + Oxaloacetate <=> H2O + Phosphoenolpyruvate + CO2 (R00345, EC 4.1.1.31). Catalysed by phosphoenolpyruvate carboxylase: pepC (HAH_1265).
(4) Oxaloacetate <=> (S)-Malate. Reaction R00342 (mdhA), as in step 14 of reaction sequence 1.
(5) (S)-Malate <=> Fumarate. Reaction R01082 (fumC), as in step 9 of reaction sequence 2.
(6) Fumarate <=> Succinate. Reaction R02164 (sdhA1, sdhA2, sdhB, sdhC, (membrane, sdhD), as in step 8 of reaction sequence 2.
(7) Succinate <=> Succinyl-CoA. Reaction R00405 (sucD, sucC), as in step 7 of reaction sequence 2.
(8) Succinyl-CoA <=> 2-Oxoglutarate. Reaction R01197 (porA, porB), as in the alternative to steps 4-5 of reaction sequence 2.
(9) 2-Oxoglutarate <=> Isocitrate. Reaction R00267 (icd), as in step 3 of reaction sequence 2.
(10) Isocitrate <=> cis-Aconitate. Reaction R01900 (acnB), as in step 3 of reaction sequence 1.
(11) cis-Aconitate <=> Citrate. Reaction R01325 (acnB), as in step 2 of reaction sequence 1.
(12) Citrate <=> (3S)-Citryl-CoA. Reaction R01322. No gene is listed for this step.
(13) (3S)-Citryl-CoA <=> Oxaloacetate + Acetyl-CoA. Reaction R00354. No gene is listed for this step.

Reaction sequence 37
(1) Uroporphyrinogen III <=> Precorrin 2. 2 S-Adenosyl-L-methionine + Uroporphyrinogen III <=> 2 S-Adenosyl-L-homocysteine + Precorrin 2 (R03194, EC 2.1.1.107). Catalysed by uroporphyrin-III C-methyltransferase: cysG2 (HAH_0341).
(2) Precorrin 2 <=> Sirohydrochlorin. Precorrin 2 + NAD+ <=> Sirohydrochlorin + NADH + H+ (R03947, EC 1.3.1.76). Catalysed by precorrin-2 dehydrogenase: hemX (HAH_2244).
(3) Sirohydrochlorin <=> Cobalt-sirohydrochlorin. Sirohydrochlorin + Cobalt ion <=> Cobalt-sirohydrochlorin + 2 H+ (R05807, EC 4.99.1.3). Catalysed by sirohydrochlorin cobaltochelatase: cbiK (HAH_0267), cbiX2 (HAH_1880).
(4) Cobalt-sirohydrochlorin <=> Cobalt-factor III. Cobalt-sirohydrochlorin + S-Adenosyl-L-methionine <=> Cobalt-factor III + S-Adenosyl-L-homocysteine (R05808, EC 2.1.1.151). Catalysed by precorrin-2/cobalt-factor-2 C20-methyltransferase: cbiL (HAH_0259).
(5) Cobalt-factor III <=> Cobalt-precorrin 4. S-Adenosyl-L-methionine + Cobalt-factor III + Reduced acceptor <=> S-Adenosyl-L-homocysteine + Cobalt-precorrin 4 + Acceptor (R11580, EC 2.1.1.272). Catalysed by precorrin-3B C17-methyltransferase / cobalt-factor III methyltransferase: cobJ1 (HAH_0263), cobJ2 (HAH_0264).
(6) Cobalt-precorrin 4 <=> Cobalt-precorrin 5A. Cobalt-precorrin 4 + S-Adenosyl-L-methionine <=> Cobalt-precorrin 5A + S-Adenosyl-L-homocysteine (R05810, EC 2.1.1.271). Catalysed by precorrin-4/cobalt-precorrin-4 C11-methyltransferase: cbiF (HAH_0260).
(7) Cobalt-precorrin 5A <=> Cobalt-precorrin 5B. Cobalt-precorrin 5A + H2O <=> Cobalt-precorrin 5B + Acetaldehyde (R07772, EC 3.7.1.12). Catalysed by cobalt-precorrin 5A hydrolase: cbiG (HAH_0261).

The pathway described above: Metabolic pathways - Haloarcula hispanica ATCC 33960
KEGG pathway hhi01100
